Cardiolipin Biosynthesis CL(14:0/15:0/i-17:0/25:0) (PW201287)

Organism: Homo sapiens
Category: Metabolic

Summary
Cardiolipin (CL) is an important component of the inner mitochondrial membrane where it constitutes about 20% of the total lipid composition. It is essential for the optimal function of numerous enzymes that are involved in mitochondrial energy metabolism (Wikipedia). Cardiolipin biosynthesis occurs mainly in the mitochondria, but there also exists an alternative synthesis route for CDP-diacylglycerol that takes place in the endoplasmic reticulum. This second route may supplement this pathway. All membrane-localized enzymes are coloured dark green in the image. First, dihydroxyacetone phosphate (or glycerone phosphate) from glycolysis is used by the cytosolic enzyme glycerol-3-phosphate dehydrogenase [NAD(+)] to synthesize sn-glycerol 3-phosphate. Second, the mitochondrial outer membrane enzyme glycerol-3-phosphate acyltransferase esterifies an acyl-group to the sn-1 position of sn-glycerol 3-phosphate to form 1-acyl-sn-glycerol 3-phosphate (lysophosphatidic acid or LPA). Third, the enzyme 1-acyl-sn-glycerol-3-phosphate acyltransferase converts LPA into phosphatidic acid (PA or 1,2-diacyl-sn-glycerol 3-phosphate) by esterifying an acyl-group to the sn-2 position of the glycerol backbone. PA is then transferred to the inner mitochondrial membrane to continue cardiolipin synthesis. Fourth, magnesium-dependent phosphatidate cytidylyltransferase catalyzes the conversion of PA into CDP-diacylglycerol. Fifth, CDP-diacylglycerol--glycerol-3-phosphate 3-phosphatidyltransferase synthesizes phosphatidylglycerophosphate (PGP). Sixth, phosphatidylglycerophosphatase and protein-tyrosine phosphatase dephosphorylates PGP to form phosphatidylglycerol (PG). Last, cardiolipin synthase catalyzes the synthesis of cardiolipin by transferring a phosphatidyl group from a second CDP-diacylglycerol to PG. It requires a divalent metal cation cofactor.

References
PMID 16678169, PMID 21173190, PMID 22409430, PMID 16460752